One subsystem of KBase model GCF_000730245.1, a genome-scale metabolic model of endosymbiont of Acanthamoeba sp. UWC8: 7 reactions and 3 genes.
The model file names no subsystems; reactions are grouped by the subsystem or pathway that their identifiers have in BiGG, VMH, KEGG or MetaCyc, so a group may be only a fragment of its pathway.

1. Undecaprenyl-diphosphate phosphohydrolase, EC 3.6.1.27
   H2O + Bactoprenyl diphosphate -> Phosphate + 2 H+ + Undecaprenylphosphate  (cytosol)
   KEGG R05627

2. UDPMurAc(oyl-L-Ala-D-gamma-Glu-L-Lys-D-Ala-D-Ala):undecaprenyl-phosphate phospho-N-acetylmuramoyl-pentapeptide-transferase, EC 2.7.8.13
   Undecaprenylphosphate + UDPMurAc(oyl-L-Ala-D-gamma-Glu-L-Lys-D-Ala-D-Ala) <-> UMP + MurAc(oyl-L-Ala-D-gamma-Glu-L-Lys-D-Ala-D-Ala)-diphospho- undecaprenol  (cytosol)
   Genes: I862_RS07200
   KEGG R05629

3. UDP-N-acetylmuramoyl-L-alanyl-gamma-D-glutamyl-meso-2,6-diaminopimeloyl-D-alanyl-D-alanine:undecaprenyl-phosphate phospho-N-acetylmuramoyl-pentapeptide-transferase, EC 2.7.8.13
   Undecaprenylphosphate + UDP-N-acetylmuramoyl-L-alanyl-D-glutamyl-6-carboxy-L-lysyl-D-alanyl- D-alanine <-> UMP + Undecaprenyl-diphospho-N-acetylmuramoyl-L-alanyl-D-glutamyl-meso-2-6-diaminopimeloyl-D-alanyl-D-alanine  (cytosol)
   Genes: I862_RS07200
   KEGG R05630

4. UDP-N-acetyl-D-glucosamine:undecaprenyl-diphospho-N-acetylmuramoyl-L-alanyl-gamma-D-glutamyl-meso-2,6-diaminopimeloyl-D-alanyl-D-alanine 4-beta-N-acetylglucosaminlytransferase, EC 2.4.1.227
   UDP-N-acetylglucosamine + Undecaprenyl-diphospho-N-acetylmuramoyl-L-alanyl-D-glutamyl-meso-2-6-diaminopimeloyl-D-alanyl-D-alanine <-> UDP + Undecaprenyl-diphospho-N-acetylmuramoyl--N-acetylglucosamine-L-ala-D-glu-meso-2-6-diaminopimeloyl-D-ala-D-ala  (cytosol)
   Genes: I862_RS02645
   KEGG R05032

5. Undecaprenyl-diphospho-N-acetylmuramoyl-(N-acetylglucosamine)-, EC 6.3.1.2
   ATP + NH3 + Undecaprenyl-diphospho-N-acetylmuramoyl--N-acetylglucosamine-L-ala-D-glu-meso-2-6-diaminopimeloyl-D-ala-D-ala -> ADP + Phosphate + H+ + Undecaprenyl-diphospho-N-acetylmuramoyl-(N-acetylglucosamine)-L-alanyl-D-glutaminyl-meso-2,6-diaminopimeloyl-D-alanyl-D-alanine  (cytosol)
   Genes: I862_RS06830

6. UDP-N-acetyl-D-glucosamine:N-acetyl-alpha-D-muramyl(oyl-L-Ala-gamma-D-Glu-L-Lys-D-Ala-D-Ala)-diphosphoundecaprenol 4-beta-N-acetylglucosaminlytransferase, EC 2.4.1.227
   UDP-N-acetylglucosamine + MurAc(oyl-L-Ala-D-gamma-Glu-L-Lys-D-Ala-D-Ala)-diphospho- undecaprenol <-> UDP + Undecaprenyl-diphospho-N-acetylmuramoyl-(N-acetylglucosamine)-L-alanyl-gamma-D-glutamyl-L-lysyl-D-alanyl-D-alanine  (cytosol)
   Genes: I862_RS02645
   KEGG R05662

7. Undecaprenyl-diphospho-N-acetylmuramoyl-(N-acetylglucosamine)-L-alanyl-gamma-D-glutamyl-L-lysyl-D-alanyl-D-alanine:ammonia ligase (ADP-forming), EC 6.3.5.-
   ATP + NH3 + Undecaprenyl-diphospho-N-acetylmuramoyl-(N-acetylglucosamine)-L-alanyl-gamma-D-glutamyl-L-lysyl-D-alanyl-D-alanine -> ADP + Phosphate + H+ + Undecaprenyl-diphospho-N-acetylmuramoyl-(N-acetylglucosamine)-L-alanyl-D-isoglutaminyl-L-lysyl-D-alanyl-D-alanine  (cytosol)
   Genes: I862_RS06830
   KEGG R05030

Genes: I862_RS02645, I862_RS07200, I862_RS06830

Subsystem: Peptidoglycan biosynthesis